Fatty acid synthesis in an organism or community that the file does not name
Subsystem of JX_bin_8_pep (JianfengLiu1/Biohydrogen_GEMs_iMeta), a genome-scale metabolic model of an organism or community that the file does not name. It holds 3 reactions and 3 genes.
The model file names no subsystems; reactions are grouped by the subsystem or pathway that their identifiers have in BiGG, VMH, KEGG or MetaCyc, so a group may be only a fragment of its pathway.

reaction | equation | compartment | EC | gene rule | PMID
KAS13: B-ketoacyl synthetase (octadecanoate) | Acetyl-CoA + 23 H+ + 8 Malonyl CoA + 16 NADPH → 8 CO2 + 9 CoA + 7 H2O + 16 NADP+ + Octadecanoate (n-C18:0) | cytosol | 2.3.1.41 | JX_bin_8_GM000065 and JX_bin_8_GM001039 and JX_bin_8_GM001041 | -
KAS17: B-ketoacyl synthetase (n-C18:1) | Acetyl-CoA + 22 H+ + 8 Malonyl CoA + 15 NADPH → 8 CO2 + 9 CoA + 7 H2O + 15 NADP+ + Octadecenoate (n-C18:1) | cytosol | - | JX_bin_8_GM000065 and JX_bin_8_GM001039 and JX_bin_8_GM001041 | -
KAS7: B-ketoacyl synthetase (n-C16:1) | Acetyl-CoA + 19 H+ + 7 Malonyl CoA + 13 NADPH → 7 CO2 + 8 CoA + 6 H2O + Hexadecenoate (n-C16:1) + 13 NADP+ | cytosol | - | JX_bin_8_GM000065 and JX_bin_8_GM001039 and JX_bin_8_GM001041 | -